# Cardiolipin Biosynthesis CL(18:4(6Z,9Z,12Z,15Z)/16:1(9Z)/16:1(9Z)/22:5(4Z,7Z,10Z,13Z,16Z)) (SMP0659812)

Organism: Rattus norvegicus
Category: Metabolite Pathway / Metabolic

## Description
Cardiolipin (CL) is an important component of the inner mitochondrial membrane where it constitutes about 20% of the total lipid composition. It is essential for the optimal function of numerous enzymes that are involved in mitochondrial energy metabolism (Wikipedia). Cardiolipin biosynthesis occurs mainly in the mitochondria, but there also exists an alternative synthesis route for CDP-diacylglycerol that takes place in the endoplasmic reticulum. This second route may supplement this pathway. All membrane-localized enzymes are coloured dark green in the image. First, dihydroxyacetone phosphate (or glycerone phosphate) from glycolysis is used by the cytosolic enzyme glycerol-3-phosphate dehydrogenase [NAD(+)] to synthesize sn-glycerol 3-phosphate. Second, the mitochondrial outer membrane enzyme glycerol-3-phosphate acyltransferase esterifies an acyl-group to the sn-1 position of sn-glycerol 3-phosphate to form 1-acyl-sn-glycerol 3-phosphate (lysophosphatidic acid or LPA). Third, the enzyme 1-acyl-sn-glycerol-3-phosphate acyltransferase converts LPA into phosphatidic acid (PA or 1,2-diacyl-sn-glycerol 3-phosphate) by esterifying an acyl-group to the sn-2 position of the glycerol backbone. PA is then transferred to the inner mitochondrial membrane to continue cardiolipin synthesis. Fourth, magnesium-dependent phosphatidate cytidylyltransferase catalyzes the conversion of PA into CDP-diacylglycerol. Fifth, CDP-diacylglycerol--glycerol-3-phosphate 3-phosphatidyltransferase synthesizes phosphatidylglycerophosphate (PGP). Sixth, phosphatidylglycerophosphatase and protein-tyrosine phosphatase dephosphorylates PGP to form phosphatidylglycerol (PG). Last, cardiolipin synthase catalyzes the synthesis of cardiolipin by transferring a phosphatidyl group from a second CDP-diacylglycerol to PG. It requires a divalent metal cation cofactor.

## References
PMID 15057822, PMID 22673903, PMID 15489334, PMID 15632090